One subsystem of 138677.3 (emmamglass/PATHGENN), a genome-scale metabolic model of Chlamydia pneumoniae J138: 3 reactions and 1 gene.
The model file names no subsystems; reactions are grouped by the subsystem or pathway that their identifiers have in BiGG, VMH, KEGG or MetaCyc, so a group may be only a fragment of its pathway.

reaction | equation | compartment | EC | gene rule | PMID
(-)-Limonene,NADPH:oxygen oxidoreductase (6-hydroxylating) | Limonene + NADPH + O2 + H+ => (-)-trans-Carveol + H2O + NADP | cytosol | 1.14.13.48 | ag:AAC25032 | -
Carveol Dehydrogenase | NADP + (-)-trans-Carveol <=> Carvol + NADPH + H+ | cytosol | 1.1.1.243 | ag:AAC25032 | -
(-)-Limonene,NADPH:oxygen oxidoreductase (7-hydroxylating) | NADPH + O2 + H+ + Limonene => Perillyl alcohol + H2O + NADP | cytosol | 1.14.13.49 | ag:AAC25032 | -

Subsystem: Monoterpenoid biosynthesis